Path2Models BMID000000142011: Inositol phosphate metabolism
Organism: Herbaspirillum seropedicae (strain SmR1)
14 reactions and 14 genes.
The model assigns no subsystems; reactions are grouped by the KEGG pathway of their KEGG reaction, so a group may be only a fragment of its pathway. Arrows are two-way because the pipeline did not curate directions.

1. D-glyceraldehyde-3-phosphate aldose-ketose-isomerase, EC 5.3.1.1
   glycerone phosphate <=> D-glyceraldehyde 3-phosphate  (intracellular)
   Genes: Hsero_1765 or MetaCyc_GCTT_1765_MONOMER

2. 1D-myo-Inositol 3-phosphate phosphohydrolase, EC 3.1.3.25
   H2O + 1D-myo-inositol 3-phosphate(2-) <=> myo-inositol + phosphate  (intracellular)
   Genes: Hsero_1723

3. myo-Inositol:NAD+ 2-oxidoreductase, EC 1.1.1.18
   H(+) + NADH(2-) + 2,4,6/3,5-pentahydroxycyclohexanone <=> myo-inositol + NAD(+)  (intracellular)
   Genes: Hsero_2421 or Hsero_2422

4. 1D-myo-Inositol 4-phosphate phosphohydrolase, EC 3.1.3.25
   H2O + 1D-myo-inositol 4-phosphate(2-) <=> myo-inositol + phosphate  (intracellular)
   Genes: Hsero_1723

5. 1D-myo-Inositol 1-phosphate phosphohydrolase, EC 3.1.3.25
   H2O + 1D-myo-inositol 1-phosphate(2-) <=> myo-inositol + phosphate  (intracellular)
   Genes: Hsero_1723 or MetaCyc_GCTT_1723_MONOMER

6. 3-Oxopropanoate:NAD+ oxidoreductase (decarboxylating, CoA-acetylating), EC 1.2.1.-, 1.2.1.18, 1.2.1.27
   CoA + 3-oxopropanoate + NAD(+) <=> NADH(2-) + CO(2) + acetyl-CoA(4-)  (intracellular)
   Genes: Hsero_3067 or Hsero_4798 or MetaCyc_GCTT_4648_MONOMER

7. 3-Oxopropanoate:NADP+ oxidoreductase (decarboxylating, CoA-acetylating), EC 1.2.1.-, 1.2.1.18
   CO(2) + acetyl-CoA(4-) + NADPH <=> CoA + 3-oxopropanoate + NADP(+)  (intracellular)
   Genes: Hsero_3067 or Hsero_4798

8. D-chiro-inositol:NAD+ oxidoreductase, EC 1.1.1.18, 1.1.1.n6
   H(+) + NADH(2-) + 2D-2,3,5/4,6-pentahydroxycyclohexanone <=> 1D-chiro-inositol + NAD(+)  (intracellular)
   Genes: Hsero_2421 or Hsero_2422

9. 1-Phosphatidyl-D-myo-inositol inositolphosphohydrolase, EC 3.1.4.3, 4.6.1.13
   H2O + a 1-phosphatidyl-1D-myo-inositol <=> 1,2-diacyl-sn-glycerol + 1D-myo-inositol 1-phosphate(2-)  (intracellular)
   Genes: Hsero_2607

10. 1-Phosphatidyl-1D-myo-inositol-4,5-bisphosphate inositoltrisphosphohydrolase, EC 3.1.4.11
   H2O + 1-phosphatidyl-1D-myo-inositol 3,4-bisphosphate <=> H(+) + 1D-myo-inositol 1,4,5-trisphosphate + 1,2-diacyl-sn-glycerol  (intracellular)

11. 2,4,6/3,5-Pentahydroxycyclohexanone hydro-lyase, EC 4.2.1.44
   H(+) + 3D-3,5/4-trihydroxycyclohexane-1,2-dione + H2O <=> 2,4,6/3,5-pentahydroxycyclohexanone  (intracellular)
   Genes: Hsero_2429

12. 3D-(3,5/4)-Trihydroxycyclohexane-1,2-dione acylhydrolase (decyclizing), EC 3.7.1.-, 3.7.1.n2
   H(+) + 3D-3,5/4-trihydroxycyclohexane-1,2-dione + H2O <=> H(+) + 5-deoxy-D-glucuronate  (intracellular)
   Genes: Hsero_2428

13. 5-Deoxy-glucuranate isomerase, EC 5.3.1.-, 5.3.1.n1
   5-dehydro-2-deoxy-D-gluconate <=> 5-deoxy-D-glucuronate  (intracellular)
   Genes: Hsero_2430

14. ATP:5-dehydro-2-deoxy-D-gluconate 6-phosphotransferase, EC 2.7.1.92
   H(+) + 6-phosphonato-5-dehydro-2-deoxy-D-gluconate(3-) + ADP <=> 5-dehydro-2-deoxy-D-gluconate + ATP  (intracellular)
   Genes: Hsero_2427